One subsystem of EMBL GEMs Campylobacter ureolyticus RIGS 9880, a genome-scale metabolic model of Campylobacter ureolyticus RIGS 9880: 46 reactions and 21 genes.
The model file names no subsystems; reactions are grouped by the subsystem or pathway that their identifiers have in BiGG, VMH, KEGG or MetaCyc, so a group may be only a fragment of its pathway.

reaction | equation | compartment | EC | gene rule | PMID
Adenylate kinase | AMP + ATP <-> 2 ADP | cytosol | 2.7.4.3 | WP_050334976.1 | -
Adenylate cyclase | ATP -> CAMP + Diphosphate | cytosol | 4.6.1.1 | - | -
3',5'-cyclic-nucleotide phosphodiesterase | CAMP + H2O -> AMP + H+ | cytosol | 3.1.4.53 | WP_050333237.1 | -
Adenine phosphoribosyltransferase | Adenine + 5-Phospho-alpha-D-ribose 1-diphosphate -> AMP + Diphosphate | cytosol | 2.4.2.8 | WP_050335351.1 | -
Ap4A synthetase | 2 ATP + H+ -> P1,P4-Bis(5'-adenosyl) tetraphosphate + Diphosphate | cytosol | 2.7.7 | WP_050335621.1 | -
Ap4A hydrolase | P1,P4-Bis(5'-adenosyl) tetraphosphate + H2O -> 2 ADP + 2 H+ | cytosol | 3.6.1.41 | - | -
ATP amine hydrolysis (spontaneous) | ATP + H+ + H2O -> ITP + Ammonium | cytosol | 3.5.4.18 | none (spontaneous) | -
Adentylate kinase (ITP) | AMP + ITP <-> ADP + IDP | cytosol | - | - | -
Nucleoside triphosphate pyrophosphorylase (itp) | H2O + ITP -> H+ + IMP + Diphosphate | cytosol | 3.6.1.8 | WP_050334013.1 | -
Cytidylate kinase (CMP) | ATP + CMP <-> ADP + CDP | cytosol | 2.7.4.25 | - | -
Nucleoside-diphosphate kinase (ATP:CDP) | ATP + CDP <-> ADP + CTP | cytosol | 2.7.4.6 | ndk [WP_018712599_1] | -
Ribonucleoside triphosphate reductase  CTP | CTP + Reduced thioredoxin -> DCTP + H2O + Oxidized thioredoxin | cytosol | 1.17.4.2 | WP_050333291.1 | -
DCTP deaminase | DCTP + H+ + H2O -> DUTP + Ammonium | cytosol | 3.5.4.13 | WP_050333509.1 | -
Nucleoside-diphosphate kinase (ATP:dUDP) | ATP + DUDP <-> ADP + DUTP | cytosol | 2.7.4.6 | ndk [WP_018712599_1] | -
Nucleoside-diphosphate kinase (ATP:dCDP) | ATP + DCDP <-> ADP + DCTP | cytosol | 2.7.4.6 | ndk [WP_018712599_1] | -
Pyruvate kinase(4) | CDP + H+ + Phosphoenolpyruvate -> CTP + Pyruvate | cytosol | 2.7.1.40 | WP_050333737.1 | -
Ribonucleoside-diphosphate reductase (CDP) | CDP + Reduced thioredoxin -> DCDP + H2O + Oxidized thioredoxin | cytosol | 1.17.4.1 | WP_050333296.1 and WP_050335931.1 | -
Deoxyadenylate kinase | ATP + DAMP <-> ADP + DADP | cytosol | 2.7.4.3 | WP_050334976.1 or WP_050335138.1 | -
Nucleoside-diphosphate kinase (ATP:dADP) | ATP + DADP <-> ADP + DATP | cytosol | 2.7.4.6 | ndk [WP_018712599_1] | -
Deoxyguanylate kinase (dGMP:ATP) | ATP + DGMP <-> ADP + DGDP | cytosol | 2.7.4.8 | WP_050335503.1 | -
Nucleoside-diphosphate kinase (ATP:dGDP) | ATP + DGDP <-> ADP + DGTP | cytosol | 2.7.4.6 | ndk [WP_018712599_1] | -
Diguanylate cyclase | 2 GTP -> 2 Diphosphate + Cyclic diguanosine monophosphate | cytosol | - | WP_024962405.1 or WP_050333237.1 or WP_050334116.1 or WP_050335292.1 | -
GTP amine hydrolysis (spontaneous) | GTP + H+ + H2O -> Ammonium + XTP | cytosol | - | none (spontaneous) | -
Nucleoside triphosphate pyrophosphorylase (xtp) | H2O + XTP -> H+ + Diphosphate + Xanthosine 5'-phosphate | cytosol | 3.6.1.66 | WP_050334013.1 | -
Guanine phosphoribosyltransferase | Guanine + 5-Phospho-alpha-D-ribose 1-diphosphate -> GMP + Diphosphate | cytosol | 2.4.2.8 | CURT_RS06220 [WP_018713667_1] | -
Guanylate kinase (GMP:ATP) | ATP + GMP <-> ADP + GDP | cytosol | 2.7.4.8 | WP_050335503.1 | -
Hypoxanthine phosphoribosyltransferase (Hypoxanthine) | Hypoxanthine + 5-Phospho-alpha-D-ribose 1-diphosphate -> IMP + Diphosphate | cytosol | 2.4.2.8 | CURT_RS06220 [WP_018713667_1] | -
Linear diguanylate phosphodiesterase | H2O + 5-Phosphoguanylyl(3->5)guanosine -> 2 GMP + H+ | cytosol | - | - | -
Nucleoside-diphosphate kinase (ATP:GDP) | ATP + GDP <-> ADP + GTP | cytosol | 2.7.4.6 | ndk [WP_018712599_1] | -
Nucleoside-diphosphate kinase (ATP:UDP) | ATP + UDP <-> ADP + UTP | cytosol | 2.7.4.6 | ndk [WP_018712599_1] | -
Ribonucleoside triphosphate reductase  UTP | Reduced thioredoxin + UTP -> DUTP + H2O + Oxidized thioredoxin | cytosol | 1.17.4.2 | WP_050333291.1 | -
Nicotinate-nucleotide adenylyltransferase | ATP + H+ + Nicotinate D-ribonucleotide <-> Deamino-NAD+ + Diphosphate | cytosol | 2.7.7.18 | WP_050335602.1 | -
Pyruvate kinase(2) | H+ + Phosphoenolpyruvate + UDP -> Pyruvate + UTP | cytosol | 2.7.1.40 | WP_050333737.1 | -
Pyruvate kinase(3) | GDP + H+ + Phosphoenolpyruvate -> GTP + Pyruvate | cytosol | 2.7.1.40 | WP_050333737.1 | -
Ribonucleoside-diphosphate reductase (ADP) | ADP + Reduced thioredoxin -> DADP + H2O + Oxidized thioredoxin | cytosol | 1.17.4.1 | WP_050333296.1 and WP_050335931.1 | -
Ribonucleoside-diphosphate reductase (GDP) | GDP + Reduced thioredoxin -> DGDP + H2O + Oxidized thioredoxin | cytosol | 1.17.4.1 | WP_050333296.1 and WP_050335931.1 | -
Ribonucleoside-diphosphate reductase (UDP) | Reduced thioredoxin + UDP -> DUDP + H2O + Oxidized thioredoxin | cytosol | 1.17.4.1 | WP_050333296.1 and WP_050335931.1 | -
Uridylate kinase (dUMP) | ATP + DUMP <-> ADP + DUDP | cytosol | 2.7.4.9 | WP_050334349.1 | -
Ribonucleoside triphosphate reductase  ATP | ATP + Reduced thioredoxin -> DATP + H2O + Oxidized thioredoxin | cytosol | 1.17.4.2 | WP_050333291.1 | -
Ribonucleoside triphosphate reductase  GTP | GTP + Reduced thioredoxin -> DGTP + H2O + Oxidized thioredoxin | cytosol | 1.17.4.2 | WP_050333291.1 | -
Thymidine kinase (ATP:thymidine) | ATP + Thymidine -> ADP + DTMP + H+ | cytosol | 2.7.1.21 | WP_050334349.1 | -
DTMP kinase | ATP + DTMP <-> ADP + DTDP | cytosol | 2.7.4.9 | WP_050334349.1 | -
Nucleoside-diphosphate kinase (ATP:dTDP) | ATP + DTDP <-> ADP + DTTP | cytosol | 2.7.4.6 | ndk [WP_018712599_1] | -
Uracil phosphoribosyltransferase | 5-Phospho-alpha-D-ribose 1-diphosphate + Uracil -> Diphosphate + UMP | cytosol | 2.4.2.9 | WP_050333548.1 | -
UMP kinase | ATP + UMP <-> ADP + UDP | cytosol | 2.7.4.4 | pyrH [WP_018712931_1] | -
Xanthine phosphoribosyltransferase | 5-Phospho-alpha-D-ribose 1-diphosphate + Xanthine -> Diphosphate + Xanthosine 5'-phosphate | cytosol | 2.4.2.8 | CURT_RS06220 [WP_018713667_1] | -

Subsystem: Nucleotide Salvage Pathway